Tyrosine Biosynthesis (SMP0321923, PW327597)

Organism: Serratia liquefaciens ATCC 27592
Category: Metabolite Pathway / Metabolic
Propagated by homology from SMP0000826

Summary
Tyrosine is one of the amino acid used in protein synthesis. The tyrosine biosynthesis pathways is connected with the chorismate biosynthesis pathway. Chorismate biosynthesis produce the chorismate, which can further be converted to prephenate by T-protein. Combined with cofactor, NAD, prephenate has been further converted to 4-Hydroxyphenylpyruvic acid by T-protein with generated NADH and carbon dioxide. Tyrosine aminotransferase catalyzes 4-Hydroxyphenylpyruvic acid to tyrosine, and also converts glutamic acid to oxoglutaric acid. Tyrosine will be further catalyzed into various molecules such as 2-iminoacetate, p-Cresol, 5'Deoxyadenosine and L-Methionine; or it will be exported from cell via the lysine exporter.